# Cardiolipin Biosynthesis CL(a-13:0/a-15:0/i-20:0/i-17:0)[rac] (SMP0591050)

Organism: Rattus norvegicus
Category: Metabolite Pathway / Metabolic
Propagated by homology from SMP0360922

## Summary
Cardiolipin (CL) is an important component of the inner mitochondrial membrane where it constitutes about 20% of the total lipid composition. It is essential for the optimal function of numerous enzymes that are involved in mitochondrial energy metabolism (Wikipedia). Cardiolipin biosynthesis occurs mainly in the mitochondria, but there also exists an alternative synthesis route for CDP-diacylglycerol that takes place in the endoplasmic reticulum. This second route may supplement this pathway. All membrane-localized enzymes are coloured dark green in the image. First, dihydroxyacetone phosphate (or glycerone phosphate) from glycolysis is used by the cytosolic enzyme glycerol-3-phosphate dehydrogenase [NAD(+)] to synthesize sn-glycerol 3-phosphate. Second, the mitochondrial outer membrane enzyme glycerol-3-phosphate acyltransferase esterifies an acyl-group to the sn-1 position of sn-glycerol 3-phosphate to form 1-acyl-sn-glycerol 3-phosphate (lysophosphatidic acid or LPA). Third, the enzyme 1-acyl-sn-glycerol-3-phosphate acyltransferase converts LPA into phosphatidic acid (PA or 1,2-diacyl-sn-glycerol 3-phosphate) by esterifying an acyl-group to the sn-2 position of the glycerol backbone. PA is then transferred to the inner mitochondrial membrane to continue cardiolipin synthesis. Fourth, magnesium-dependent phosphatidate cytidylyltransferase catalyzes the conversion of PA into CDP-diacylglycerol. Fifth, CDP-diacylglycerol--glycerol-3-phosphate 3-phosphatidyltransferase synthesizes phosphatidylglycerophosphate (PGP). Sixth, phosphatidylglycerophosphatase and protein-tyrosine phosphatase dephosphorylates PGP to form phosphatidylglycerol (PG). Last, cardiolipin synthase catalyzes the synthesis of cardiolipin by transferring a phosphatidyl group from a second CDP-diacylglycerol to PG. It requires a divalent metal cation cofactor.

## References
PMID 15057822, PMID 22673903, PMID 15489334, PMID 15632090